P2_A5 (Mvgnu/glyclact): Carbohydrates and related molecules
Organism: an organism or community that the file does not name
9 reactions and 10 genes.
The model file names no subsystems; reactions are grouped by the subsystem or pathway that their identifiers have in BiGG, VMH, KEGG or MetaCyc, so a group may be only a fragment of its pathway.

1. Aldehyde dehydrogenase  aminoacetaldehyde  NAD (ALDD31_1)
   Aminoacetaldehyde C2H5NO + H2O + NAD+ -> Glycine + 2 H+ + NADH  (cytosol)

2. Beta glucosidase  cellobiose (BG_CELLB), EC 3.2.1.21, 3.2.1.74
   Cellobiose + H2O -> 2 D-Glucose  (extracellular space)
   Genes: AIJAFFKC_00855 or AIJAFFKC_00941

3. Beta glucosidase  methyl alpha D glucoside (BG_MADG), EC 3.2.1.21
   H2O + Alpha Methyl D glucoside -> D-Glucose + Methanol  (extracellular space)
   Genes: AIJAFFKC_00941

4. Beta glucosidase (BG_MBDG), EC 3.2.1.21
   H2O + Beta Methylglucoside -> D-Glucose + Methanol  (extracellular space)
   Genes: AIJAFFKC_00941

5. Gluconokinase (GNKr), EC 2.7.1.12
   ATP + D Gluconate <-> 6-Phospho-D-gluconate + ADP + H+  (cytosol)
   Genes: AIJAFFKC_02882

6. Inositol catabolic reactions  lumped (INSCR)
   2-Inosose + ATP -> ADP + Dihydroxyacetone phosphate + 2 H+ + Malonate semialdehyde  (cytosol)
   Genes: AIJAFFKC_00873

7. Maltodextrin glucosidase  dextrin (MLTG6)
   Dextrin + 2 H2O -> 2 D-Glucose  (cytosol)
   Genes: AIJAFFKC_00616

8. B phosphoglucomutase (PGMT_B), EC 5.4.2.6
   Beta D glucose 6 phosphate <-> Beta D Glucose 1 phosphate  (cytosol)
   Genes: AIJAFFKC_00720 or AIJAFFKC_00775

9. Salicin 6 phosphate glucohydrolase (S6PG), EC 3.2.1.86
   H2O + Salicin 6-phosphate -> 2 Hydroxymethyl phenol + D-Glucose 6-phosphate  (cytosol)
   Genes: AIJAFFKC_00495 or AIJAFFKC_03071 or AIJAFFKC_03072

Genes: AIJAFFKC_00855, AIJAFFKC_00941, AIJAFFKC_02882, AIJAFFKC_00873, AIJAFFKC_00616, AIJAFFKC_00720, AIJAFFKC_00775, AIJAFFKC_00495, AIJAFFKC_03071, AIJAFFKC_03072